One subsystem of Staphylococcus_aureus_RF122_SEED_model (yw595/SEED), a genome-scale metabolic model of Staphylococcus aureus RF122: 7 reactions and 8 genes.

1. L-Asparagine amidohydrolase, EC 3.5.1.38
   H2O + L-Asparagine → NH3 + L-Aspartate  (cytosol)
   Genes: peg.1111

2. L-Aspartate:2-oxoglutarate aminotransferase, EC 2.6.1.1
   2-Oxoglutarate + L-Aspartate ⇌ L-Glutamate + Oxaloacetate  (cytosol)
   Genes: peg.1814

3. L-Glutamate:ammonia ligase (ADP-forming), EC 6.3.1.2
   ATP + NH3 + L-Glutamate → ADP + Phosphate + L-Glutamine + H+  (cytosol)
   Genes: peg.1523

4. L-Glutamate:ferredoxin oxidoreductase (transaminating), EC 1.4.7.1
   2 L-Glutamate + Oxidizedferredoxin ⇌ 2-Oxoglutarate + L-Glutamine + 2 H+ + Reducedferredoxin  (cytosol)
   Genes: peg.2278

5. L-Glutamate:NAD+ oxidoreductase (deaminating), EC 1.4.1.2
   H2O + NAD + L-Glutamate ⇌ NADH + NH3 + 2-Oxoglutarate + H+  (cytosol)
   Genes: peg.924

6. L-Glutamate:NADP+ oxidoreductase (transaminating), EC 1.4.1.13
   NADP + 2 L-Glutamate ⇌ NADPH + 2-Oxoglutarate + L-Glutamine + H+  (cytosol)
   Genes: peg.69 and peg.70 and peg.69

7. L-Glutamate racemase, EC 5.1.1.3
   L-Glutamate ⇌ D-Glutamate  (cytosol)
   Genes: peg.1198

Subsystem: Glutamine, Glutamate, Aspartate and Asparagine Biosynthesis